RECON4_modified (SysBioChalmers/EnzymeConstrained_humanModels): Glycine, serine, alanine, and threonine metabolism
Organism: an organism or community that the file does not name
7 reactions and 1 gene.

- acetyl-CoA + glycine => CoA + H+ + Acetyl-Glycine in the mitochondria. Acetylation of Glycine, no gene assigned. PMID 24816252.
- acetyl-CoA + threonine => CoA + H+ + Acetyl-Threonine in the mitochondria. Acetylation of Threonine, no gene assigned. PMID 24816252.
- acetyl-CoA + homoserine => CoA + H+ + Acetylhomoserine in the mitochondria. Acetylation of Homoserine, no gene assigned. PMID 24816252.
- glycine + propanoyl-CoA <=> CoA + H+ + Propionyl-Glycine in the mitochondria. Formation of Propionyl-Glycine (EC 2.3.1.13), encoded by GLYAT.
- glycine + tiglyl-CoA <=> CoA + H+ + Tiglyl Glycine in the mitochondria. Formation of Tiglylglycine (EC 2.3.1.13), encoded by GLYAT.
- glycine + hexanoyl-CoA => CoA + H+ + Hexanoyl-Glycine in the cytosol. Formation of Hexanoyl-Glycine (EC 2.3.1.13), encoded by GLYAT. PMID 500826, 8283379, 22133302, 8725270.
- glycine + Suberyl Coenzyme A => CoA + H+ + Suberyl-Glycine in the cytosol. Formation of Suberyl-Glycine (EC 2.3.1.13), encoded by GLYAT. PMID 2775902, 947635.